Chondroitin sulfate degradation in Homo sapiens
Subsystem of UO_31 (SysBioChalmers/EnzymeConstrained_humanModels), a genome-scale metabolic model of Homo sapiens. It holds 40 reactions and 13 genes.

reaction | equation | compartment | EC | gene rule | PMID
HMR_7501 | chondroitin sulfate A (GalNAc4S-GlcA) proteoglycan + H2O → [protein]-L-serine + chondroitin sulfate A (GalNAc4S-GlcA), free chain | lysosome | - | - | -
HMR_7502 | chondroitin sulfate A (GalNAc4S-GlcA), free chain + H2O → chondroitin sulfate A (GalNAc4S-GlcA), degradation product 1 + H+ + sulfate | lysosome | 3.1.6.12 | ARSB | -
HMR_7504 | chondroitin sulfate A (GalNAc4S-GlcA), degradation product 1 + H2O → chondroitin sulfate A (GalNAc4S-GlcA), degradation product 2 + N-acetylgalactosamine | lysosome | 3.2.1.52 | HEXB or HEXD or HEXA | -
HMR_7505 | chondroitin sulfate A (GalNAc4S-GlcA), degradation product 2 + H2O → chondroitin sulfate A (GalNAc4S-GlcA), degradation product 3 + glucuronate | lysosome | 3.2.1.31 | GUSB | -
HMR_7506 | chondroitin sulfate A (GalNAc4S-GlcA), degradation product 3 + H2O → chondroitin sulfate A (GalNAc4S-GlcA), degradation product 4 + H+ + sulfate | lysosome | 3.1.6.12 | ARSB | -
HMR_7507 | chondroitin sulfate A (GalNAc4S-GlcA), degradation product 4 + H2O → chondroitin sulfate A (GalNAc4S-GlcA), degradation product 5 + N-acetylgalactosamine | lysosome | 3.2.1.35, 3.2.1.52 | HEXB or HYAL2 or HEXD or HYAL3 or HEXA | -
HMR_7503 | chondroitin sulfate A (GalNAc4S-GlcA), free chain + 2 H2O → chondroitin sulfate A (GalNAc4S-GlcA), degradation product 2 + H+ + N-acetylgalactosamine + sulfate | lysosome | 3.2.1.35, 3.2.1.52 | HEXB or HYAL2 or HEXD or HYAL3 or HEXA | -
HMR_7513 | chondroitin sulfate B - dermatan sulfate (IdoA2S-GalNAc4S) proteoglycan + H2O → [protein]-L-serine + chondroitin sulfate B - dermatan sulfate (IdoA2S-GalNAc4S), free chain | lysosome | - | - | -
HMR_7514 | chondroitin sulfate B - dermatan sulfate (IdoA2S-GalNAc4S), free chain + H2O → chondroitin sulfate B - dermatan sulfate (IdoA2S-GalNAc4S), degradation product 1 + H+ + sulfate | lysosome | 3.1.6.12 | ARSB | -
HMR_7516 | chondroitin sulfate B - dermatan sulfate (IdoA2S-GalNAc4S), degradation product 1 + H2O → chondroitin sulfate B - dermatan sulfate (IdoA2S-GalNAc4S), degradation product 2 + N-acetylgalactosamine | lysosome | 3.2.1.52 | HEXB or HEXD or HEXA | -
HMR_7517 | chondroitin sulfate B - dermatan sulfate (IdoA2S-GalNAc4S), degradation product 2 + H2O → chondroitin sulfate B - dermatan sulfate (IdoA2S-GalNAc4S), degradation product 3 + H+ + sulfate | lysosome | 3.1.6.13 | IDS | -
HMR_7518 | chondroitin sulfate B - dermatan sulfate (IdoA2S-GalNAc4S), degradation product 3 + H2O → chondroitin sulfate A (GalNAc4S-GlcA), degradation product 3 + L-iduronic acid | lysosome | 3.2.1.76 | IDUA | -
HMR_7515 | chondroitin sulfate B - dermatan sulfate (IdoA2S-GalNAc4S), free chain + 2 H2O → chondroitin sulfate B - dermatan sulfate (IdoA2S-GalNAc4S), degradation product 2 + H+ + N-acetylgalactosamine + sulfate | lysosome | 3.2.1.35, 3.2.1.52 | HEXB or HYAL2 or HEXD or HYAL3 or HEXA | -
HMR_7525 | chondroitin sulfate C (GalNAc6S-GlcA) proteoglycan + H2O → [protein]-L-serine + chondroitin sulfate C (GalNAc6S-GlcA), free chain | lysosome | - | - | -
HMR_7526 | chondroitin sulfate C (GalNAc6S-GlcA), free chain + H2O → chondroitin sulfate C (GalNAc6S-GlcA), degradation product 1 + H+ + sulfate | lysosome | 3.1.6.4, 3.2.1.18, 3.2.1.23, 3.4.16.5 | CTSA and GALNS and GLB1 and NEU1 | -
HMR_7528 | chondroitin sulfate C (GalNAc6S-GlcA), degradation product 1 + H2O → chondroitin sulfate C (GalNAc6S-GlcA), degradation product 2 + N-acetylgalactosamine | lysosome | 3.2.1.52 | HEXB or HEXD or HEXA | -
HMR_7529 | chondroitin sulfate C (GalNAc6S-GlcA), degradation product 2 + H2O → chondroitin sulfate C (GalNAc6S-GlcA), degradation product 3 + glucuronate | lysosome | 3.2.1.31 | GUSB | -
HMR_7530 | chondroitin sulfate C (GalNAc6S-GlcA), degradation product 3 + H2O → chondroitin sulfate C (GalNAc6S-GlcA), degradation product 4 + H+ + sulfate | lysosome | 3.1.6.4, 3.2.1.18, 3.2.1.23, 3.4.16.5 | CTSA and GALNS and GLB1 and NEU1 | -
HMR_7532 | chondroitin sulfate C (GalNAc6S-GlcA), degradation product 4 + H2O → chondroitin sulfate C (GalNAc6S-GlcA), degradation product 5 + N-acetylgalactosamine | lysosome | 3.2.1.52 | HEXB or HEXD or HEXA | -
HMR_7531 | chondroitin sulfate C (GalNAc6S-GlcA), degradation product 3 + 2 H2O → chondroitin sulfate C (GalNAc6S-GlcA), degradation product 5 + H+ + N-acetylgalactosamine + sulfate | lysosome | 3.2.1.52 | HEXB or HEXD or HEXA | -
HMR_7527 | chondroitin sulfate C (GalNAc6S-GlcA), free chain + 2 H2O → chondroitin sulfate C (GalNAc6S-GlcA), degradation product 2 + H+ + N-acetylgalactosamine + sulfate | lysosome | 3.2.1.52 | HEXB or HEXD or HEXA | -
HMR_7541 | chondroitin sulfate D (GlcNAc6S-GlcA2S) proteoglycan + H2O → [protein]-L-serine + chondroitin sulfate D (GlcNAc6S-GlcA2S), free chain | lysosome | - | - | -
HMR_7542 | chondroitin sulfate D (GlcNAc6S-GlcA2S), free chain + H2O → chondroitin sulfate D (GlcNAc6S-GlcA2S), degradation product 1 + H+ + sulfate | lysosome | 3.1.6.4, 3.2.1.18, 3.2.1.23, 3.4.16.5 | CTSA and GALNS and GLB1 and NEU1 | -
HMR_7544 | chondroitin sulfate D (GlcNAc6S-GlcA2S), degradation product 1 + H2O → chondroitin sulfate D (GlcNAc6S-GlcA2S), degradation product 2 + N-acetylgalactosamine | lysosome | 3.2.1.52 | HEXB or HEXD or HEXA | -
HMR_7545 | chondroitin sulfate D (GlcNAc6S-GlcA2S), degradation product 2 + H2O → chondroitin sulfate D (GlcNAc6S-GlcA2S), degradation product 3 + H+ + sulfate | lysosome | - | - | -
HMR_7546 | chondroitin sulfate D (GlcNAc6S-GlcA2S), degradation product 3 + H2O → chondroitin sulfate D (GlcNAc6S-GlcA2S), degradation product 4 + glucuronate | lysosome | 3.2.1.31 | GUSB | -
HMR_7547 | chondroitin sulfate D (GlcNAc6S-GlcA2S), degradation product 4 + H2O → chondroitin sulfate D (GlcNAc6S-GlcA2S), degradation product 5 + H+ + sulfate | lysosome | 3.1.6.4, 3.2.1.18, 3.2.1.23, 3.4.16.5 | CTSA and GALNS and GLB1 and NEU1 | -
HMR_7549 | chondroitin sulfate D (GlcNAc6S-GlcA2S), degradation product 5 + H2O → chondroitin sulfate D (GlcNAc6S-GlcA2S), degradation product 6 + N-acetylgalactosamine | lysosome | 3.2.1.52 | HEXB or HEXD or HEXA | -
HMR_7548 | chondroitin sulfate D (GlcNAc6S-GlcA2S), degradation product 4 + 2 H2O → chondroitin sulfate D (GlcNAc6S-GlcA2S), degradation product 6 + H+ + N-acetylgalactosamine + sulfate | lysosome | 3.2.1.52 | HEXB or HEXD or HEXA | -
HMR_7543 | chondroitin sulfate D (GlcNAc6S-GlcA2S), free chain + 2 H2O → chondroitin sulfate D (GlcNAc6S-GlcA2S), degradation product 2 + H+ + N-acetylgalactosamine + sulfate | lysosome | 3.2.1.52 | HEXB or HEXD or HEXA | -
HMR_7557 | chondroitin sulfate E (GalNAc4,6diS-GlcA) proteoglycan + H2O → [protein]-L-serine + chondroitin sulfate E (GalNAc4,6diS-GlcA), free chain | lysosome | - | - | -
HMR_7558 | chondroitin sulfate E (GalNAc4,6diS-GlcA), free chain + H2O → chondroitin sulfate E (GalNAc4,6diS-GlcA), degradation product 1 + H+ + sulfate | lysosome | 3.1.6.12 | ARSB | -
HMR_7560 | chondroitin sulfate E (GalNAc4,6diS-GlcA), degradation product 1 + H2O → chondroitin sulfate E (GalNAc4,6diS-GlcA), degradation product 2 + H+ + sulfate | lysosome | 3.1.6.4, 3.2.1.18, 3.2.1.23, 3.4.16.5 | CTSA and GALNS and GLB1 and NEU1 | -
HMR_7561 | chondroitin sulfate E (GalNAc4,6diS-GlcA), degradation product 2 + H2O → chondroitin sulfate E (GalNAc4,6diS-GlcA), degradation product 3 + N-acetylgalactosamine | lysosome | 3.2.1.52 | HEXB or HEXD or HEXA | -
HMR_7562 | chondroitin sulfate E (GalNAc4,6diS-GlcA), degradation product 3 + H2O → chondroitin sulfate E (GalNAc4,6diS-GlcA), degradation product 4 + glucuronate | lysosome | 3.2.1.31 | GUSB | -
HMR_7563 | chondroitin sulfate E (GalNAc4,6diS-GlcA), degradation product 4 + 3 H2O → chondroitin sulfate E (GalNAc4,6diS-GlcA), degradation product 7 + 2 H+ + N-acetylgalactosamine + 2 sulfate | lysosome | 3.2.1.52 | HEXB or HEXD or HEXA | -
HMR_7564 | chondroitin sulfate E (GalNAc4,6diS-GlcA), degradation product 4 + H2O → chondroitin sulfate E (GalNAc4,6diS-GlcA), degradation product 5 + H+ + sulfate | lysosome | 3.1.6.12 | ARSB | -
HMR_7565 | chondroitin sulfate E (GalNAc4,6diS-GlcA), degradation product 5 + H2O → chondroitin sulfate E (GalNAc4,6diS-GlcA), degradation product 6 + H+ + sulfate | lysosome | 3.4.16.5, 3.2.1.35, 3.1.6.4, 3.2.1.23 | CTSA or HYAL2 or GALNS or GLB1 or HYAL3 | -
HMR_7566 | chondroitin sulfate E (GalNAc4,6diS-GlcA), degradation product 6 + H2O → chondroitin sulfate E (GalNAc4,6diS-GlcA), degradation product 7 + N-acetylgalactosamine | lysosome | 3.2.1.52 | HEXB or HEXD or HEXA | -
HMR_7559 | chondroitin sulfate E (GalNAc4,6diS-GlcA), free chain + 3 H2O → chondroitin sulfate E (GalNAc4,6diS-GlcA), degradation product 3 + 2 H+ + N-acetylgalactosamine + 2 sulfate | lysosome | 3.2.1.35, 3.2.1.52 | HEXB or HYAL2 or HEXD or HYAL3 or HEXA | -